Pyruvate Metabolism in Escherichia coli str. K-12 substr. MG1655
Subsystem of Model Exported from COBRA Toolbox (MauxFear/MAFBA), a genome-scale metabolic model of Escherichia coli str. K-12 substr. MG1655. It holds 16 reactions and 37 genes.

- H+ [cytosol] + Oxaloacetate [cytosol] => Pyruvate [cytosol] + CO2 [cytosol] + 0.000883019 P [unknownCompartment4]. Oxaloacetate decarboxylase (EC 4.1.2.14), encoded by eda.
- Pyruvate [cytosol] + CoA [cytosol] => Acetyl-CoA [cytosol] + Formate [cytosol] + 6.42848e-05 P [unknownCompartment4]. Pyruvate formate lyase (EC 2.3.1.54), encoded by (pflA and pflB) or (pflA and tdcE) or (pflD and pflC) or (pflA and pflB and grcA).
- Acetyl-CoA [cytosol] + Phosphate [cytosol] => Acetyl phosphate [cytosol] + CoA [cytosol] + 0.000131008 P [unknownCompartment4]. Phosphotransacetylase (EC 2.3.1.8), encoded by pta or eutD.
- Acetyl phosphate [cytosol] + CoA [cytosol] => Acetyl-CoA [cytosol] + Phosphate [cytosol] + 3.78819e-05 P [unknownCompartment4]. Phosphotransacetylase (EC 2.3.1.8), encoded by pta or eutD.
- H+ [cytosol] + Acetyl-CoA [cytosol] + NADH [cytosol] => NAD+ [cytosol] + CoA [cytosol] + Acetaldehyde [cytosol] + 0.000928458 P [unknownCompartment4]. Acetaldehyde dehydrogenase (acetylating) (EC 1.2.1.10), encoded by mhpF or adhE.
- NAD+ [cytosol] + CoA [cytosol] + Acetaldehyde [cytosol] => H+ [cytosol] + Acetyl-CoA [cytosol] + NADH [cytosol] + 0.000928458 P [unknownCompartment4]. Acetaldehyde dehydrogenase (acetylating) (EC 1.2.1.10), encoded by mhpF or adhE.
- H+ [cytosol] + 2 Flavodoxin reduced [cytosol] + Acetyl-CoA [cytosol] + CO2 [cytosol] => 2 Flavodoxin semi oxidized [cytosol] + Pyruvate [cytosol] + CoA [cytosol] + 0.000178481 P [unknownCompartment4]. Pyruvate synthase (EC 1.2.7.-), encoded by (ydbK and fldA) or (ydbK and fldB).
- 2 Flavodoxin semi oxidized [cytosol] + Pyruvate [cytosol] + CoA [cytosol] => H+ [cytosol] + 2 Flavodoxin reduced [cytosol] + Acetyl-CoA [cytosol] + CO2 [cytosol] + 0.00596687 P [unknownCompartment4]. Pyruvate synthase (EC 1.2.7.-), encoded by (ydbK and fldA) or (ydbK and fldB).
- H+ [cytosol] + Pyruvate [cytosol] + NADH [cytosol] => NAD+ [cytosol] + D-Lactate [cytosol] + 3.03333e-05 P [unknownCompartment4]. D-lactate dehydrogenase (EC 1.1.1.28), encoded by ldhA.
- NAD+ [cytosol] + D-Lactate [cytosol] => H+ [cytosol] + Pyruvate [cytosol] + NADH [cytosol] + 0.2275 P [unknownCompartment4]. D-lactate dehydrogenase (EC 1.1.1.28), encoded by ldhA.
- H+ [cytosol] + Acetaldehyde [cytosol] + NADH [cytosol] => NAD+ [cytosol] + Ethanol [cytosol] + 0.0514051 P [unknownCompartment4]. Alcohol dehydrogenase (ethanol) (EC 1.1.1.1), encoded by adhE or adhP.
- NAD+ [cytosol] + Ethanol [cytosol] => H+ [cytosol] + Acetaldehyde [cytosol] + NADH [cytosol] + 4.37863e-05 P [unknownCompartment4]. Alcohol dehydrogenase (ethanol) (EC 1.1.1.1), encoded by adhE or adhP.
- Acetyl phosphate [cytosol] + ADP [cytosol] => Acetate [cytosol] + ATP [cytosol] + 5.19923e-06 P [unknownCompartment4]. Acetate kinase (EC 2.7.2.1), encoded by ackA or purT or tdcD.
- Acetate [cytosol] + ATP [cytosol] + CoA [cytosol] => Acetyl-CoA [cytosol] + Diphosphate [cytosol] + AMP [cytosol] + 0.00047184 P [unknownCompartment4]. Acetyl-CoA synthetase (EC 6.2.1.1), encoded by acs.
- Acetate [cytosol] + ATP [cytosol] => Acetyl phosphate [cytosol] + ADP [cytosol] + 2.03703e-05 P [unknownCompartment4]. Acetate kinase (EC 2.7.2.1), encoded by ackA or purT or tdcD.
- H+ [cytosol] + Formate [cytosol] => Hydrogen [cytosol] + CO2 [cytosol] + 0.00120684 P [unknownCompartment4] + 0.00120684 M [unknownCompartment4]. Formate-hydrogen lyase (EC 1.17.99.7), encoded by (fdhF and hyfI and hyfG and hyfE and hyfB and hyfC and hyfF and hyfJ and hyfH and hyfD and hyfA) or (fdhF and hycD and hycC and hycB and hycF and hycE and hycG). Closed in the default model.